Organism: Rattus norvegicus
Category: Metabolite Pathway / Metabolic
Propagated by homology from SMP0025099

Summary
A triglyceride (TG, triacylglycerol, TAG, or triacylglyceride) is an ester derived from glycerol and three fatty acids. Triglycerides are the main constituents of body fat in humans and other animals, as well as vegetable fat. They are also present in the blood to enable the bidirectional transference of adipose fat and blood glucose from the liver, and are a major component of human skin oils. (Wikipedia) De novo biosynthesis of triglycerides is also known as the phosphatidic acid pathway, and it is mainly associated with the liver and adipose tissue. All membrane-localized enzymes are coloured dark green in the image. First, dihydroxyacetone phosphate (or glycerone phosphate) from glycolysis is used by the cytosolic enzyme glycerol-3-phosphate dehydrogenase [NAD(+)] to synthesize sn-glycerol 3-phosphate. Second, the mitochondrial outer membrane enzyme glycerol-3-phosphate acyltransferase esterifies an acyl-group to the sn-1 position of sn-glycerol 3-phosphate to form 1-acyl-sn-glycerol 3-phosphate (lysophosphatidic acid or LPA). The next three steps are localized to the endoplasmic reticulum membrane. The enzyme 1-acyl-sn-glycerol-3-phosphate acyltransferase converts LPA into phosphatidic acid (1,2-diacyl-sn-glycerol 3-phosphate) by esterifying an acyl-group to the sn-2 position of the glycerol backbone. Next, magnesium-dependent phosphatidate phosphatase catalyzes the conversion of phosphatidic acid into diacylglycerol. Last, the enzyme diacylglycerol O-acyltransferase synthesizes triacylglycerol from diacylglycerol and a fatty acyl-CoA.

Reactions among these elements
1. Dihydroxyacetone phosphate + NADH => Glycerol 3-phosphate + NAD; enzyme: Glycerol-3-phosphate dehydrogenase [NAD(+)], cytoplasmic
2. Docosadienoyl-CoA + Glycerol 3-phosphate => Coenzyme A + LysoPA(22:2(13Z,16Z)/0:0); enzyme: Glycerol-3-phosphate acyltransferase (Gpat2)
3. LysoPA(22:2(13Z,16Z)/0:0) + Erucoyl-CoA => Coenzyme A + PA(22:2(13Z,16Z)/22:1(13Z)); enzyme: 1-Acyl-sn-glycerol-3-phosphate acyltransferase
4. PA(22:2(13Z,16Z)/22:1(13Z)) + Water => DG(22:2(13Z,16Z)/22:1(13Z)/0:0) + Phosphate; enzyme: Phosphatidate phosphatase
5. DG(22:2(13Z,16Z)/22:1(13Z)/0:0) + Eicosapentaenoyl-CoA => TG(22:2(13Z,16Z)/22:1(13Z)/20:5(5Z,8Z,11Z,14Z,17Z)) + Coenzyme A; enzyme: Diacylglycerol O-acyltransferase

Proteins
Glycerol-3-phosphate dehydrogenase [NAD(+)], cytoplasmic (Gpd1, Q5I0F4)

Metabolites
Coenzyme A; DG(22:2(13Z,16Z)/22:1(13Z)/0:0); Dihydroxyacetone phosphate; Docosadienoyl-CoA; Eicosapentaenoyl-CoA; Erucoyl-CoA; Glycerol 3-phosphate; Hydrogen Ion; LysoPA(22:2(13Z,16Z)/0:0); NAD; NADH; PA(22:2(13Z,16Z)/22:1(13Z)); Phosphate; TG(22:2(13Z,16Z)/22:1(13Z)/20:5(5Z,8Z,11Z,14Z,17Z)); Water

References
PMID 15057822, PMID 22673903

Pathway: De Novo Triacylglycerol Biosynthesis TG(22:2(13Z,16Z)/22:1(13Z)/20:5(5Z,8Z,11Z,14Z,17Z)) (SMP0173646)